Terpenoid backbone biosynthesis in Acetobacter pasteurianus IFO 3283-26
Subsystem of Path2Models BMID000000141215, a genome-scale metabolic model of Acetobacter pasteurianus IFO 3283-26. It holds 14 reactions and 10 genes.
The model assigns no subsystems; reactions are grouped by the KEGG pathway of their KEGG reaction, so a group may be only a fragment of its pathway. Arrows are two-way because the pipeline did not curate directions.

reaction | equation | compartment | EC | gene rule | PMID
MNXR1819_i: 1-Deoxy-D-xylulose-5-phosphate pyruvate-lyase (carboxylating) | H(+) + pyruvate + D-glyceraldehyde 3-phosphate <-> CO(2) + 1-deoxy-D-xylulose 5-phosphate(2-) | intracellular | 2.2.1.7 | APA26_03970 or APA26_14940 | -
MNXR1818_i: 1-Deoxy-D-xylulose-5-phosphate isomeroreductase | H(+) + NADPH + 1-deoxy-D-xylulose 5-phosphate(2-) <-> 2-C-methyl-D-erythritol 4-phosphate(2-) + NADP(+) | intracellular | 1.1.1.267 | APA26_06540 | -
MNXR3483_i: CTP: 2-C-Methyl-D-erythritol 4-phosphate cytidylyltransferase | H(+) + diphosphate(3-) + 4-CDP-2-C-methyl-D-erythritol(2-) <-> H(+) + 2-C-methyl-D-erythritol 4-phosphate(2-) + CTP(3-) | intracellular | 2.7.7.60 | APA26_17540 | -
MNXR57608_i: dimethyallyl diphosphate:NADP+ oxidoreductase | Dimethylallyl diphosphate + H2O + NADP(+) <-> H(+) + NADPH + 1-hydroxy-2-methyl-2-(E)-butenyl 4-diphosphate | intracellular | 1.17.1.2 | APA26_19770 | -
MNXR57061_i: (E)-4-hydroxy-3-methylbut-2-en-1-yl-diphosphate:oxidized ferredoxin oxidoreductase (hydrating) | H(+) + 2-C-methyl-D-erythritol 2,4-cyclic diphosphate(2-) + 2 reduced ferredoxin <-> 2 oxidized ferredoxin + H2O + 1-hydroxy-2-methyl-2-(E)-butenyl 4-diphosphate | intracellular | 1.17.7.1 | APA26_11300 | -
MNXR55241_i: R08210 | Dimethylallyl diphosphate + H2O + NAD(+) <-> H(+) + NADH(2-) + 1-hydroxy-2-methyl-2-(E)-butenyl 4-diphosphate | intracellular | 1.17.1.2 | APA26_19770 | -
MNXR57060_i: isopentenyl-diphosphate:NAD(P)+ oxidoreductase | H2O + NADP(+) + Isopentenyl diphosphate <-> H(+) + NADPH + 1-hydroxy-2-methyl-2-(E)-butenyl 4-diphosphate | intracellular | 1.17.1.2 | APA26_19770 | -
MNXR55660_i: isopentenyl-diphosphate:NAD+ oxidoreductase | H2O + NAD(+) + Isopentenyl diphosphate <-> H(+) + NADH(2-) + 1-hydroxy-2-methyl-2-(E)-butenyl 4-diphosphate | intracellular | 1.17.1.2 | APA26_19770 | -
MNXR1102_i: ATP:4-(Cytidine 5'-diphospho)-2-C-methyl-D-erythritol 2-phosphotransferase | H(+) + 4-CDP-2-C-methyl-D-erythritol 2-phosphate + ADP <-> 4-CDP-2-C-methyl-D-erythritol(2-) + ATP | intracellular | 2.7.1.148 | APA26_04030 | -
MNXR3474_i: 2-Phospho-4-(cytidine 5'-diphospho)-2-C-methyl-D-erythritol CMP-lyase (cyclizing) | 4-CDP-2-C-methyl-D-erythritol 2-phosphate <-> 2-C-methyl-D-erythritol 2,4-cyclic diphosphate(2-) + CMP | intracellular | 4.6.1.12 | APA26_17540 | -
MNXR55238_i: GPPSYN-RXN | Dimethylallyl diphosphate + Isopentenyl diphosphate <-> Geranyl diphosphate + diphosphate(3-) | intracellular | 2.5.1.1, 2.5.1.10, 2.5.1.29 | APA26_14930 | -
MNXR55607_i: Geranyl-diphosphate:isopentenyl-diphosphate geranyltrans-transferase | Geranyl diphosphate + Isopentenyl diphosphate <-> diphosphate(3-) + Farnesyl diphosphate | intracellular | 2.5.1.1, 2.5.1.10, 2.5.1.29 | APA26_14930 | -
MNXR55990_i: (2E,6E)-farnesyl-diphosphate:isopentenyl-diphosphate cistransferase (adding 8 isopentenyl units) | Farnesyl diphosphate + 8 Isopentenyl diphosphate <-> 8 diphosphate(3-) + Undecaprenyl diphosphate | intracellular | 2.5.1.31 | APA26_06520 | -
MNXR55805_i: (2E,6E)-farnesyl-diphosphate:isopentenyl-diphosphate farnesyltranstransferase (adding 5 isopentenyl units) | Farnesyl diphosphate + 5 Isopentenyl diphosphate <-> 5 diphosphate(3-) + all-trans-Octaprenyl diphosphate | intracellular | 2.5.1.90 | APA26_10630 | -